Cell Envelope Biosynthesis in an organism or community that the file does not name
Subsystem of GCF_001611015.1 (allons42/eBiota), a genome-scale metabolic model of an organism or community that the file does not name. It holds 119 reactions and 64 genes.
The model file names no subsystems; reactions are grouped by the subsystem or pathway that their identifiers have in BiGG, VMH, KEGG or MetaCyc, so a group may be only a fragment of its pathway.

1. 3-oxoacyl-[acyl-carrier-protein] reductase (n-C4:0), EC 1.1.1.100
   Acetoacetyl-ACP + H+ + NADPH ⇌ (3R)-3-Hydroxyacyl-[acyl-carrier protein] + NADP+  (cytosol)
   Genes: WP_054926592.1 or WP_054933882.1 or WP_054934184.1 or WP_054934713.1 or WP_060610591.1 or WP_062918633.1

2. 3-hydroxyacyl-[acyl-carrier-protein] dehydratase (n-C4:0), EC 4.2.1.58
   (3R)-3-Hydroxyacyl-[acyl-carrier protein] → But-2-enoyl-[acyl-carrier protein] + H2O  (cytosol)
   Genes: WP_035990836.1

3. Enoyl-[acyl-carrier-protein] reductase (NADH) (n-C4:0), EC 2.3.1.-
   But-2-enoyl-[acyl-carrier protein] + H+ + NADH → Butyryl-ACP (n-C4:0ACP) + NAD+  (cytosol)
   Genes: WP_035990752.1 or WP_054930702.1 or WP_054932651.1

4. 3-oxoacyl-[acyl-carrier-protein] synthase (n-C6:0), EC 2.3.1.86
   Butyryl-ACP (n-C4:0ACP) + H+ + Malonyl-[acyl-carrier protein] → 3-Oxohexanoyl-[acyl-carrier protein] + Acyl carrier protein + CO2  (cytosol)
   Genes: WP_035990176.1 or WP_054934034.1 or WP_054934038.1

5. 3-oxoacyl-[acyl-carrier-protein] reductase (n-C6:0), EC 2.3.1.86
   3-Oxohexanoyl-[acyl-carrier protein] + H+ + NADPH ⇌ (R)-3-Hydroxyhexanoyl-[acyl-carrier protein] + NADP+  (cytosol)
   Genes: WP_054926592.1 or WP_054933882.1 or WP_054934184.1 or WP_054934713.1 or WP_060610591.1 or WP_062918633.1

6. 3-hydroxyacyl-[acyl-carrier-protein] dehydratase (n-C6:0), EC 4.2.1.59
   (R)-3-Hydroxyhexanoyl-[acyl-carrier protein] → H2O + Trans-Hex-2-enoyl-[acyl-carrier protein]  (cytosol)
   Genes: WP_035990836.1

7. Enoyl-[acyl-carrier-protein] reductase (NADH) (n-C6:0), EC 2.3.1.-
   H+ + NADH + Trans-Hex-2-enoyl-[acyl-carrier protein] → Hexanoyl-ACP (n-C6:0ACP) + NAD+  (cytosol)
   Genes: WP_035990752.1 or WP_054930702.1 or WP_054932651.1

8. 3-oxoacyl-[acyl-carrier-protein] synthase (n-C8:0), EC 2.3.1.86
   H+ + Hexanoyl-ACP (n-C6:0ACP) + Malonyl-[acyl-carrier protein] → 3-Oxooctanoyl-[acyl-carrier protein] + Acyl carrier protein + CO2  (cytosol)
   Genes: WP_035990176.1 or WP_054934034.1 or WP_054934038.1

9. 3-oxoacyl-[acyl-carrier-protein] reductase (n-C8:0), EC 2.3.1.86
   3-Oxooctanoyl-[acyl-carrier protein] + H+ + NADPH ⇌ (R)-3-Hydroxyoctanoyl-[acyl-carrier protein] + NADP+  (cytosol)
   Genes: WP_054926592.1 or WP_054933882.1 or WP_054934184.1 or WP_054934713.1 or WP_060610591.1 or WP_062918633.1

10. 3-hydroxyacyl-[acyl-carrier-protein] dehydratase (n-C8:0), EC 4.2.1.59
   (R)-3-Hydroxyoctanoyl-[acyl-carrier protein] → H2O + Trans-Oct-2-enoyl-[acyl-carrier protein]  (cytosol)
   Genes: WP_035990836.1

11. Enoyl-[acyl-carrier-protein] reductase (NADH) (n-C8:0), EC 2.3.1.-
   H+ + NADH + Trans-Oct-2-enoyl-[acyl-carrier protein] → NAD+ + Octanoyl-ACP (n-C8:0ACP)  (cytosol)
   Genes: WP_035990752.1 or WP_054930702.1 or WP_054932651.1

12. 3-oxoacyl-[acyl-carrier-protein] synthase (n-C10:0), EC 2.3.1.86
   H+ + Malonyl-[acyl-carrier protein] + Octanoyl-ACP (n-C8:0ACP) → 3-Oxodecanoyl-[acyl-carrier protein] + Acyl carrier protein + CO2  (cytosol)
   Genes: WP_035990176.1 or WP_054934034.1 or WP_054934038.1

13. 3-oxoacyl-[acyl-carrier-protein] reductase (n-C10:0), EC 2.3.1.86
   3-Oxodecanoyl-[acyl-carrier protein] + H+ + NADPH ⇌ (R)-3-Hydroxydecanoyl-[acyl-carrier protein] + NADP+  (cytosol)
   Genes: WP_054926592.1 or WP_054933882.1 or WP_054934184.1 or WP_054934713.1 or WP_060610591.1 or WP_062918633.1

14. 3-hydroxyacyl-[acyl-carrier-protein] dehydratase (n-C10:0), EC 4.2.1.59
   (R)-3-Hydroxydecanoyl-[acyl-carrier protein] → H2O + Trans-Dec-2-enoyl-[acyl-carrier protein]  (cytosol)
   Genes: WP_035990836.1

15. Enoyl-[acyl-carrier-protein] reductase (NADH) (n-C10:0), EC 2.3.1.-
   H+ + NADH + Trans-Dec-2-enoyl-[acyl-carrier protein] → Decanoyl-ACP (n-C10:0ACP) + NAD+  (cytosol)
   Genes: WP_035990752.1 or WP_054930702.1 or WP_054932651.1

16. 3-oxoacyl-[acyl-carrier-protein] synthase (n-C12:0), EC 2.3.1.86
   Decanoyl-ACP (n-C10:0ACP) + H+ + Malonyl-[acyl-carrier protein] → 3-Oxododecanoyl-[acyl-carrier protein] + Acyl carrier protein + CO2  (cytosol)
   Genes: WP_035990176.1 or WP_054934034.1 or WP_054934038.1

17. 3-oxoacyl-[acyl-carrier-protein] reductase (n-C12:0), EC 2.3.1.86
   3-Oxododecanoyl-[acyl-carrier protein] + H+ + NADPH ⇌ (R)-3-Hydroxydodecanoyl-[acyl-carrier protein] + NADP+  (cytosol)
   Genes: WP_054926592.1 or WP_054933882.1 or WP_054934184.1 or WP_054934713.1 or WP_060610591.1 or WP_062918633.1

18. 3-hydroxyacyl-[acyl-carrier-protein] dehydratase (n-C12:0), EC 4.2.1.59
   (R)-3-Hydroxydodecanoyl-[acyl-carrier protein] → H2O + Trans-Dodec-2-enoyl-[acyl-carrier protein]  (cytosol)
   Genes: WP_035990836.1

19. Enoyl-[acyl-carrier-protein] reductase (NADH) (n-C12:0), EC 2.3.1.-
   H+ + NADH + Trans-Dodec-2-enoyl-[acyl-carrier protein] → Dodecanoyl-ACP (n-C12:0ACP) + NAD+  (cytosol)
   Genes: WP_035990752.1 or WP_054930702.1 or WP_054932651.1

20. 3-oxoacyl-[acyl-carrier-protein] synthase (n-C14:0), EC 2.3.1.86
   Dodecanoyl-ACP (n-C12:0ACP) + H+ + Malonyl-[acyl-carrier protein] → 3-Oxotetradecanoyl-[acyl-carrier protein] + Acyl carrier protein + CO2  (cytosol)
   Genes: WP_035990176.1 or WP_054934034.1 or WP_054934038.1

21. 3-oxoacyl-[acyl-carrier-protein] reductase (n-C14:0), EC 2.3.1.86
   3-Oxotetradecanoyl-[acyl-carrier protein] + H+ + NADPH ⇌ (R)-3-Hydroxytetradecanoyl-[acyl-carrier protein] + NADP+  (cytosol)
   Genes: WP_054926592.1 or WP_054933882.1 or WP_054934184.1 or WP_054934713.1 or WP_060610591.1 or WP_062918633.1

22. 3-hydroxyacyl-[acyl-carrier-protein] dehydratase (n-C14:0), EC 4.2.1.59
   (R)-3-Hydroxytetradecanoyl-[acyl-carrier protein] → H2O + Trans-Tetradec-2-enoyl-[acyl-carrier protein]  (cytosol)
   Genes: WP_035990836.1

23. Enoyl-[acyl-carrier-protein] reductase (NADH) (n-C14:0), EC 2.3.1.-
   H+ + NADH + Trans-Tetradec-2-enoyl-[acyl-carrier protein] → Myristoyl-ACP (n-C14:0ACP) + NAD+  (cytosol)
   Genes: WP_035990752.1 or WP_054930702.1 or WP_054932651.1

24. 3-oxoacyl-[acyl-carrier-protein] synthase (n-C16:0), EC 2.3.1.86
   H+ + Malonyl-[acyl-carrier protein] + Myristoyl-ACP (n-C14:0ACP) → 3-Oxohexadecanoyl-[acyl-carrier protein] + Acyl carrier protein + CO2  (cytosol)
   Genes: WP_035990176.1 or WP_054934034.1 or WP_054934038.1

25. 3-oxoacyl-[acyl-carrier-protein] reductase (n-C16:0), EC 2.3.1.86
   3-Oxohexadecanoyl-[acyl-carrier protein] + H+ + NADPH ⇌ R-3-hydroxypalmitoyl-[acyl-carrier protein] + NADP+  (cytosol)
   Genes: WP_054926592.1 or WP_054933882.1 or WP_054934184.1 or WP_054934713.1 or WP_060610591.1 or WP_062918633.1

26. 3-hydroxyacyl-[acyl-carrier-protein] dehydratase (n-C16:0), EC 4.2.1.59
   R-3-hydroxypalmitoyl-[acyl-carrier protein] → H2O + Trans-Hexadec-2-enoyl-[acyl-carrier protein]  (cytosol)
   Genes: WP_035990836.1

27. Enoyl-[acyl-carrier-protein] reductase (NADH) (n-C16:0), EC 1.3.1.9
   H+ + NADH + Trans-Hexadec-2-enoyl-[acyl-carrier protein] → NAD+ + Palmitoyl-ACP (n-C16:0ACP)  (cytosol)
   Genes: WP_035990752.1 or WP_054930702.1 or WP_054932651.1

28. 3-oxoacyl-[acyl-carrier-protein] synthase (n-C18:0), EC 2.3.1.41
   H+ + Malonyl-[acyl-carrier protein] + Palmitoyl-ACP (n-C16:0ACP) → 3-Oxooctadecanoyl-[acyl-carrier protein] + Acyl carrier protein + CO2  (cytosol)
   Genes: WP_035990176.1 or WP_054934034.1 or WP_054934038.1

29. 3-oxoacyl-[acyl-carrier-protein] reductase (n-C18:0), EC 1.1.1.100
   3-Oxooctadecanoyl-[acyl-carrier protein] + H+ + NADPH ⇌ (R)-3-Hydroxyoctadecanoyl-[acyl-carrier protein] + NADP+  (cytosol)
   Genes: WP_054926592.1 or WP_054933882.1 or WP_054934184.1 or WP_054934713.1 or WP_060610591.1 or WP_062918633.1

30. 3-hydroxyacyl-[acyl-carrier-protein] dehydratase (n-C18:0), EC 4.2.1.61
   (R)-3-Hydroxyoctadecanoyl-[acyl-carrier protein] → H2O + Trans-octadec-2-enoyl-[acyl-carrier protein]  (cytosol)
   Genes: WP_035990836.1

31. Enoyl-[acyl-carrier-protein] reductase (NADH) (n-C18:0), EC 1.3.1.9
   H+ + NADH + Trans-octadec-2-enoyl-[acyl-carrier protein] → NAD+ + Octadecanoyl-ACP (n-C18:0ACP)  (cytosol)
   Genes: WP_035990752.1 or WP_054930702.1 or WP_054932651.1

32. Enoyl-[acyl-carrier-protein] reductase (NADPH) (n-C18:0), EC 1.3.1.10
   H+ + NADPH + Trans-octadec-2-enoyl-[acyl-carrier protein] → NADP+ + Octadecanoyl-ACP (n-C18:0ACP)  (cytosol)
   Genes: WP_035990752.1 or WP_054932651.1

33. Acyl-[acyl-carrier-protein] synthetase (n-C14:0), EC 6.2.1.20
   Acyl carrier protein + ATP + Tetradecanoate (n-C14:0) → AMP + Myristoyl-ACP (n-C14:0ACP) + Diphosphate  (cytosol)
   Genes: WP_004197638.1 or WP_054934283.1

34. Acyl-[acyl-carrier-protein] synthetase  (n-C14:1), EC 6.2.1.20
   Acyl carrier protein + ATP + Tetradecenoate (n-C14:1) → AMP + Diphosphate + Cis-tetradec-7-enoyl-[acyl-carrier protein] (n-C14:1)  (cytosol)
   Genes: WP_004197638.1 or WP_054934283.1

35. 3-oxoacyl-[acyl-carrier-protein] synthase (n-C16:1), EC 2.3.1.41
   H+ + Malonyl-[acyl-carrier protein] + Cis-tetradec-7-enoyl-[acyl-carrier protein] (n-C14:1) → 3-oxo-cis-palm-9-eoyl-[acyl-carrier protein] + Acyl carrier protein + CO2  (cytosol)
   Genes: WP_035990176.1 or WP_054934034.1 or WP_054934038.1

36. 3-oxoacyl-[acyl-carrier-protein] reductase (n-C16:1), EC 1.1.1.100
   3-oxo-cis-palm-9-eoyl-[acyl-carrier protein] + H+ + NADPH → (R)-3-hydroxy-cis-palm-9-eoyl-[acyl-carrier protein] + NADP+  (cytosol)
   Genes: WP_054926592.1 or WP_054933882.1 or WP_054934184.1 or WP_054934713.1 or WP_060610591.1 or WP_062918633.1

37. 3-hydroxyacyl-[acyl-carrier-protein] dehydratase (n-C16:1), EC 4.2.1.61
   (R)-3-hydroxy-cis-palm-9-eoyl-[acyl-carrier protein] → H2O + Trans-3-cis-9-palmitoleoyl-[acyl-carrier protein]  (cytosol)
   Genes: WP_035990836.1

38. Enoyl-[acyl-carrier-protein] reductase (NADH) (n-C16:1), EC 1.3.1.9
   H+ + NADH + Trans-3-cis-9-palmitoleoyl-[acyl-carrier protein] → Cis-hexadec-9-enoyl-[acyl-carrier protein] (n-C16:1) + NAD+  (cytosol)
   Genes: WP_035990752.1 or WP_054930702.1 or WP_054932651.1

39. 3-oxoacyl-[acyl-carrier-protein] synthase (n-C18:1), EC 2.3.1.179
   H+ + Cis-hexadec-9-enoyl-[acyl-carrier protein] (n-C16:1) + Malonyl-[acyl-carrier protein] → 3-oxo-cis-vacc-11-enoyl-[acyl-carrier protein] + Acyl carrier protein + CO2  (cytosol)
   Genes: WP_035990176.1 or WP_054934034.1 or WP_054934038.1

40. 3-oxoacyl-[acyl-carrier-protein] reductase (n-C18:1), EC 1.1.1.100
   3-oxo-cis-vacc-11-enoyl-[acyl-carrier protein] + H+ + NADPH → (R)-3-hydroxy-cis-vacc-11-enoyl-[acyl-carrier protein] + NADP+  (cytosol)
   Genes: WP_054926592.1 or WP_054933882.1 or WP_054934184.1 or WP_054934713.1 or WP_060610591.1 or WP_062918633.1

41. 3-hydroxyacyl-[acyl-carrier-protein] dehydratase (n-C18:1), EC 4.2.1.61
   (R)-3-hydroxy-cis-vacc-11-enoyl-[acyl-carrier protein] → H2O + Trans-3-cis-11-vacceoyl-[acyl-carrier protein]  (cytosol)
   Genes: WP_035990836.1

42. Enoyl-[acyl-carrier-protein] reductase (NADH) (n-C18:1), EC 1.3.1.9
   H+ + NADH + Trans-3-cis-11-vacceoyl-[acyl-carrier protein] → NAD+ + Cis-octadec-11-enoyl-[acyl-carrier protein] (n-C18:1)  (cytosol)
   Genes: WP_035990752.1 or WP_054930702.1 or WP_054932651.1

43. Enoyl-[acyl-carrier-protein] reductase (NADPH) (n-C18:1), EC 1.3.1.10
   H+ + NADPH + Trans-3-cis-11-vacceoyl-[acyl-carrier protein] → NADP+ + Cis-octadec-11-enoyl-[acyl-carrier protein] (n-C18:1)  (cytosol)
   Genes: WP_035990752.1 or WP_054932651.1

44. Acyl-[acyl-carrier-protein] synthetase  (n-C16:0), EC 6.2.1.20
   Acyl carrier protein + ATP + Hexadecanoate (n-C16:0) → AMP + Palmitoyl-ACP (n-C16:0ACP) + Diphosphate  (cytosol)
   Genes: WP_004197638.1 or WP_054934283.1

45. Acyl-[acyl-carrier-protein] synthetase  (n-C16:1)
   Acyl carrier protein + ATP + Hexadecenoate (n-C16:1) → AMP + Cis-hexadec-9-enoyl-[acyl-carrier protein] (n-C16:1) + Diphosphate  (cytosol)
   Genes: WP_004197638.1 or WP_054934283.1

46. Acyl-[acyl-carrier-protein] synthetase  (n-C18:1)
   Acyl carrier protein + ATP + Octadecenoate (n-C18:1) → AMP + Cis-octadec-11-enoyl-[acyl-carrier protein] (n-C18:1) + Diphosphate  (cytosol)
   Genes: WP_004197638.1 or WP_054934283.1

47. Acyl-[acyl-carrier-protein] synthetase  (n-C18:0), EC 6.2.1.20
   Acyl carrier protein + ATP + Octadecanoate (n-C18:0) → AMP + Octadecanoyl-ACP (n-C18:0ACP) + Diphosphate  (cytosol)
   Genes: WP_004197638.1 or WP_054934283.1

48. Acyl-[acyl-carrier-protein] synthetase  (n-C12:0), EC 6.2.1.
   Acyl carrier protein + ATP + Dodecanoate (n-C12:0) → AMP + Dodecanoyl-ACP (n-C12:0ACP) + Diphosphate  (cytosol)
   Genes: WP_004197638.1 or WP_054934283.1

49. Acyl-[acyl-carrier-protein] synthetase  (n-C10:0), EC 6.2.1.20
   Acyl carrier protein + ATP + Decanoate (n-C10:0) → AMP + Decanoyl-ACP (n-C10:0ACP) + Diphosphate  (cytosol)
   Genes: WP_004197638.1 or WP_054934283.1

50. Acyl-[acyl-carrier-protein] synthetase  (n-C8:0), EC 6.2.1.
   Acyl carrier protein + ATP + Octanoate (n-C8:0) → AMP + Octanoyl-ACP (n-C8:0ACP) + Diphosphate  (cytosol)
   Genes: WP_004197638.1 or WP_054934283.1

51. Enoyl-[acyl-carrier-protein] reductase (NADPH) (n-C16:1), EC 1.3.1.10
   H+ + NADPH + Trans-3-cis-9-palmitoleoyl-[acyl-carrier protein] → Cis-hexadec-9-enoyl-[acyl-carrier protein] (n-C16:1) + NADP+  (cytosol)
   Genes: WP_035990752.1 or WP_054932651.1

52. Enoyl-[acyl-carrier-protein] reductase (NADPH) (n-C16:0), EC 1.3.1.10
   H+ + NADPH + Trans-Hexadec-2-enoyl-[acyl-carrier protein] → NADP+ + Palmitoyl-ACP (n-C16:0ACP)  (cytosol)
   Genes: WP_035990752.1 or WP_054932651.1

53. Enoyl-[acyl-carrier-protein] reductase (NADPH) (n-C14:0), EC 2.3.1.86
   H+ + NADPH + Trans-Tetradec-2-enoyl-[acyl-carrier protein] → Myristoyl-ACP (n-C14:0ACP) + NADP+  (cytosol)
   Genes: WP_035990752.1 or WP_054932651.1

54. Enoyl-[acyl-carrier-protein] reductase (NADPH) (n-C12:0), EC 2.3.1.86
   H+ + NADPH + Trans-Dodec-2-enoyl-[acyl-carrier protein] → Dodecanoyl-ACP (n-C12:0ACP) + NADP+  (cytosol)
   Genes: WP_035990752.1 or WP_054932651.1

55. Enoyl-[acyl-carrier-protein] reductase (NADPH) (n-C10:0), EC 2.3.1.86
   H+ + NADPH + Trans-Dec-2-enoyl-[acyl-carrier protein] → Decanoyl-ACP (n-C10:0ACP) + NADP+  (cytosol)
   Genes: WP_035990752.1 or WP_054932651.1

56. Trans-2-decenoyl-ACP isomerase
   Trans-Dec-2-enoyl-[acyl-carrier protein] ⇌ Cis-dec-3-enoyl-[acyl-carrier protein] (n-C10:1)  (cytosol)

57. 3-oxoacyl-[acyl-carrier-protein] synthase (n-C12:1), EC 2.3.1.41
   Cis-dec-3-enoyl-[acyl-carrier protein] (n-C10:1) + H+ + Malonyl-[acyl-carrier protein] → 3-oxo-cis-dodec-5-enoyl-[acyl-carrier protein] + Acyl carrier protein + CO2  (cytosol)
   Genes: WP_035990176.1 or WP_054934034.1 or WP_054934038.1

58. 3-oxoacyl-[acyl-carrier-protein] reductase (n-C12:1), EC 1.1.1.100
   3-oxo-cis-dodec-5-enoyl-[acyl-carrier protein] + H+ + NADPH → (R)-3-hydroxy-cis-dodec-5-enoyl-[acyl-carrier protein] + NADP+  (cytosol)
   Genes: WP_054926592.1 or WP_054933882.1 or WP_054934184.1 or WP_054934713.1 or WP_060610591.1 or WP_062918633.1

59. 3-hydroxyacyl-[acyl-carrier-protein] dehydratase (n-C12:1), EC 4.2.1.61
   (R)-3-hydroxy-cis-dodec-5-enoyl-[acyl-carrier protein] → H2O + Trans-3-cis-5-dodecenoyl-[acyl-carrier protein]  (cytosol)
   Genes: WP_035990836.1

60. Enoyl-[acyl-carrier-protein] reductase (NADH) (n-C12:1), EC 1.3.1.9
   H+ + NADH + Trans-3-cis-5-dodecenoyl-[acyl-carrier protein] → Cis-dodec-5-enoyl-[acyl-carrier protein] (n-C12:1) + NAD+  (cytosol)
   Genes: WP_035990752.1 or WP_054930702.1 or WP_054932651.1

61. 3-oxoacyl-[acyl-carrier-protein] synthase (n-C14:1), EC 2.3.1.41
   Cis-dodec-5-enoyl-[acyl-carrier protein] (n-C12:1) + H+ + Malonyl-[acyl-carrier protein] → 3-oxo-cis-myristol-7-eoyl-[acyl-carrier protein] + Acyl carrier protein + CO2  (cytosol)
   Genes: WP_035990176.1 or WP_054934034.1 or WP_054934038.1

62. 3-oxoacyl-[acyl-carrier-protein] reductase (n-C14:1), EC 1.1.1.100
   3-oxo-cis-myristol-7-eoyl-[acyl-carrier protein] + H+ + NADPH → (R)-3-hydroxy-cis-myristol-7-eoyl-[acyl-carrier protein] + NADP+  (cytosol)
   Genes: WP_054926592.1 or WP_054933882.1 or WP_054934184.1 or WP_054934713.1 or WP_060610591.1 or WP_062918633.1

63. 3-hydroxyacyl-[acyl-carrier-protein] dehydratase (n-C14:1), EC 4.2.1.61
   (R)-3-hydroxy-cis-myristol-7-eoyl-[acyl-carrier protein] → H2O + Trans-3-cis-7-myristoleoyl-[acyl-carrier protein]  (cytosol)
   Genes: WP_035990836.1

64. Enoyl-[acyl-carrier-protein] reductase (NADH) (n-C14:1), EC 1.3.1.9
   H+ + NADH + Trans-3-cis-7-myristoleoyl-[acyl-carrier protein] → NAD+ + Cis-tetradec-7-enoyl-[acyl-carrier protein] (n-C14:1)  (cytosol)
   Genes: WP_035990752.1 or WP_054930702.1 or WP_054932651.1

65. Enoyl-[acyl-carrier-protein] reductase (NADPH) (n-C14:1), EC 1.3.1.10
   H+ + NADPH + Trans-3-cis-7-myristoleoyl-[acyl-carrier protein] → NADP+ + Cis-tetradec-7-enoyl-[acyl-carrier protein] (n-C14:1)  (cytosol)
   Genes: WP_035990752.1 or WP_054932651.1

66. Enoyl-[acyl-carrier-protein] reductase (NADPH) (n-C12:1), EC 1.3.1.10
   H+ + NADPH + Trans-3-cis-5-dodecenoyl-[acyl-carrier protein] → Cis-dodec-5-enoyl-[acyl-carrier protein] (n-C12:1) + NADP+  (cytosol)
   Genes: WP_035990752.1 or WP_054932651.1

67. Enoyl-[acyl-carrier-protein] reductase (NADPH) (n-C8:0), EC 2.3.1.86
   H+ + NADPH + Trans-Oct-2-enoyl-[acyl-carrier protein] → NADP+ + Octanoyl-ACP (n-C8:0ACP)  (cytosol)
   Genes: WP_035990752.1 or WP_054932651.1

68. Enoyl-[acyl-carrier-protein] reductase (NADPH) (n-C6:0), EC 2.3.1.86
   H+ + NADPH + Trans-Hex-2-enoyl-[acyl-carrier protein] → Hexanoyl-ACP (n-C6:0ACP) + NADP+  (cytosol)
   Genes: WP_035990752.1 or WP_054932651.1

69. Enoyl-[acyl-carrier-protein] reductase (NADPH) (n-C4:0), EC 2.3.1.86
   But-2-enoyl-[acyl-carrier protein] + H+ + NADPH → Butyryl-ACP (n-C4:0ACP) + NADP+  (cytosol)
   Genes: WP_035990752.1 or WP_054932651.1

70. D-alanine-D-alanine ligase (reversible), EC 6.3.2.4
   2 D-Alanine + ATP ⇌ ADP + D-Alanyl-D-alanine + H+ + Phosphate  (cytosol)
   Genes: WP_054929046.1

71. UDP-N-acetylmuramoyl-L-alanyl-D-glutamyl-meso-2,6-diaminopimeloyl-D-alanyl-D-alanine synthetase, EC 6.3.2.10
   D-Alanyl-D-alanine + ATP + UDP-N-acetylmuramoyl-L-alanyl-D-gamma-glutamyl-meso-2,6-diaminopimelate → ADP + H+ + Phosphate + UDP-N-acetylmuramoyl-L-alanyl-D-glutamyl-meso-2,6-diaminopimeloyl-D-alanyl-D-alanine  (cytosol)
   Genes: WP_062915805.1

72. Phospho-N-acetylmuramoyl-pentapeptide-transferase (meso-2,6-diaminopimelate), EC 2.7.8.13
   Undecaprenyl phosphate + UDP-N-acetylmuramoyl-L-alanyl-D-glutamyl-meso-2,6-diaminopimeloyl-D-alanyl-D-alanine → Undecaprenyl-diphospho-N-acetylmuramoyl-L-alanyl-D-glutamyl-meso-2,6-diaminopimeloyl-D-alanyl-D-alanine + UMP  (cytosol)
   Genes: WP_007747064.1

73. UDP-N-acetylglucosamine-N-acetylmuramyl-(pentapeptide)pyrophosphoryl-undecaprenol N-acetylglucosamine transferase, EC 2.4.1.227
   UDP-N-acetyl-D-glucosamine + Undecaprenyl-diphospho-N-acetylmuramoyl-L-alanyl-D-glutamyl-meso-2,6-diaminopimeloyl-D-alanyl-D-alanine → H+ + Undecaprenyl-diphospho-N-acetylmuramoyl-(N-acetylglucosamine)-L-ala-D-glu-meso-2,6-diaminopimeloyl-D-ala-D-ala + UDP  (cytosol)
   Genes: WP_062915804.1

74. Ethanolamine ammonia-lyase, EC 4.3.1.7
   Ethanolamine → Acetaldehyde + Ammonium  (cytosol)
   Genes: WP_054929377.1 or WP_054929378.1 or (WP_054929377.1 and WP_054929378.1)

75. Fatty-acid-CoA ligase (decanoate transport via vectoral Co-A coupling)
   ATP [cytosol] + CoA [cytosol] + Decanoate (n-C10:0) [periplasm] + H+ [periplasm] → AMP [cytosol] + Decanoyl-CoA (n-C10:0CoA) [cytosol] + H+ [cytosol] + Diphosphate [cytosol]
   Genes: WP_054929313.1 or WP_060600828.1 or WP_062915452.1 or WP_062915532.1 or WP_062918146.1 or WP_062918878.1

76. Fatty-acid-CoA ligase (dodecanoate transport via vectoral Co-A coupling)
   ATP [cytosol] + CoA [cytosol] + Dodecanoate (n-C12:0) [periplasm] + H+ [periplasm] → AMP [cytosol] + Dodecanoyl-CoA (n-C12:0CoA) [cytosol] + H+ [cytosol] + Diphosphate [cytosol]
   Genes: WP_054929313.1 or WP_060600828.1 or WP_062915452.1 or WP_062915532.1 or WP_062918146.1 or WP_062918878.1

77. Fatty-acid-CoA ligase (tetradecanoate transport via vectoral Co-A coupling)
   ATP [cytosol] + CoA [cytosol] + H+ [periplasm] + Tetradecanoate (n-C14:0) [periplasm] → AMP [cytosol] + H+ [cytosol] + Diphosphate [cytosol] + Tetradecanoyl-CoA (n-C14:0CoA) [cytosol]
   Genes: WP_054929313.1 or WP_060600828.1 or WP_062915452.1 or WP_062915532.1 or WP_062918146.1 or WP_062918878.1

78. Fatty-acid-CoA thioesterase (tetradecanoate), EC 3.1.2.2
   H2O + Tetradecanoyl-CoA (n-C14:0CoA) → CoA + H+ + Tetradecanoate (n-C14:0)  (cytosol)
   Genes: WP_035990128.1

79. Fatty-acid-CoA ligase (tetradecenoate transport via vectoral Co-A coupling)
   ATP [cytosol] + CoA [cytosol] + H+ [periplasm] + Tetradecenoate (n-C14:1) [periplasm] → AMP [cytosol] + H+ [cytosol] + Diphosphate [cytosol] + Tetradecenoyl-CoA (n-C14:1CoA) [cytosol]
   Genes: WP_054929313.1 or WP_060600828.1 or WP_062915452.1 or WP_062918878.1

80. Fatty-acid-CoA ligase (hexadecanoate transport via vectoral Co-A coupling)
   ATP [cytosol] + CoA [cytosol] + H+ [periplasm] + Hexadecanoate (n-C16:0) [periplasm] → AMP [cytosol] + H+ [cytosol] + Palmitoyl-CoA (n-C16:0CoA) [cytosol] + Diphosphate [cytosol]
   Genes: WP_054929313.1 or WP_060600828.1 or WP_062915452.1 or WP_062915532.1 or WP_062918146.1 or WP_062918878.1

81. Fatty-acid-CoA thioesterase (hexadecanoate), EC 3.1.2.22
   H2O + Palmitoyl-CoA (n-C16:0CoA) → CoA + H+ + Hexadecanoate (n-C16:0)  (cytosol)
   Genes: WP_035990128.1

82. Fatty-acid-CoA ligase (hexadecenoate transport via vectoral Co-A coupling)
   ATP [cytosol] + CoA [cytosol] + H+ [periplasm] + Hexadecenoate (n-C16:1) [periplasm] → AMP [cytosol] + H+ [cytosol] + Hexadecenoyl-CoA (n-C16:1CoA) [cytosol] + Diphosphate [cytosol]
   Genes: WP_054929313.1 or WP_060600828.1 or WP_062915452.1 or WP_062918878.1

83. Fatty-acid-CoA thioesterase (hexadecenoate)
   H2O + Hexadecenoyl-CoA (n-C16:1CoA) → CoA + H+ + Hexadecenoate (n-C16:1)  (cytosol)
   Genes: WP_035990128.1

84. Fatty-acid-CoA ligase (octadecanoate transport via vectoral Co-A coupling)
   ATP [cytosol] + CoA [cytosol] + H+ [periplasm] + Octadecanoate (n-C18:0) [periplasm] → AMP [cytosol] + H+ [cytosol] + Diphosphate [cytosol] + Stearoyl-CoA (n-C18:0CoA) [cytosol]
   Genes: WP_054929313.1 or WP_060600828.1 or WP_062915452.1 or WP_062918878.1

85. Fatty-acid-CoA thioesterase (octadecanoate), EC 3.1.2.2
   H2O + Stearoyl-CoA (n-C18:0CoA) → CoA + H+ + Octadecanoate (n-C18:0)  (cytosol)

86. Fatty-acid-CoA ligase (octadecenoate transport via vectoral Co-A coupling)
   ATP [cytosol] + CoA [cytosol] + H+ [periplasm] + Octadecenoate (n-C18:1) [periplasm] → AMP [cytosol] + H+ [cytosol] + Octadecenoyl-CoA (n-C18:1CoA) [cytosol] + Diphosphate [cytosol]
   Genes: WP_054929313.1 or WP_060600828.1 or WP_062915452.1 or WP_062918878.1

87. Fatty-acid-CoA ligase (hexanoate transport via vectoral Co-A coupling)
   ATP [cytosol] + CoA [cytosol] + H+ [periplasm] + Hexanoate (n-C6:0) [periplasm] → AMP [cytosol] + H+ [cytosol] + Hexanoyl-CoA (n-C6:0CoA) [cytosol] + Diphosphate [cytosol]
   Genes: WP_054929313.1 or WP_060600828.1 or WP_062915452.1 or WP_062915532.1 or WP_062918146.1 or WP_062918878.1

88. Fatty-acid-CoA ligase (octanoate transport via vectoral Co-A coupling)
   ATP [cytosol] + CoA [cytosol] + H+ [periplasm] + Octanoate (n-C8:0) [periplasm] → AMP [cytosol] + H+ [cytosol] + Octanoyl-CoA (n-C8:0CoA) [cytosol] + Diphosphate [cytosol]
   Genes: WP_054929313.1 or WP_060600828.1 or WP_062915452.1 or WP_062915532.1 or WP_062918146.1 or WP_062918878.1

89. Glucosamine-1-phosphate N-acetyltransferase, EC 2.3.1.157
   Acetyl-CoA + D-Glucosamine 1-phosphate → N-Acetyl-D-glucosamine 1-phosphate + CoA + H+  (cytosol)
   Genes: WP_054929204.1

90. UDP-N-acetylglucosamine diphosphorylase, EC 2.7.7.23
   N-Acetyl-D-glucosamine 1-phosphate + H+ + UTP → Diphosphate + UDP-N-acetyl-D-glucosamine  (cytosol)
   Genes: WP_054929204.1

91. UDP-N-acetylglucosamine 1-carboxyvinyltransferase, EC 2.5.1.7
   Phosphoenolpyruvate + UDP-N-acetyl-D-glucosamine → Phosphate + UDP-N-acetyl-3-O-(1-carboxyvinyl)-D-glucosamine  (cytosol)
   Genes: WP_054929118.1

92. UDP-N-acetylenolpyruvoylglucosamine reductase, EC 1.3.1.98
   H+ + NADPH + UDP-N-acetyl-3-O-(1-carboxyvinyl)-D-glucosamine → NADP+ + UDP-N-acetylmuramate  (cytosol)
   Genes: WP_054929851.1

93. UDP-N-acetylmuramoyl-L-alanine synthetase, EC 6.3.2.8
   L-Alanine + ATP + UDP-N-acetylmuramate → ADP + H+ + Phosphate + UDP-N-acetylmuramoyl-L-alanine  (cytosol)
   Genes: WP_060599652.1

94. UDP-N-acetylmuramoyl-L-alanyl-D-glutamate synthetase, EC 6.3.2.9
   ATP + D-Glutamate + UDP-N-acetylmuramoyl-L-alanine → ADP + H+ + Phosphate + UDP-N-acetylmuramoyl-L-alanyl-D-glutamate  (cytosol)
   Genes: WP_060599651.1

95. UDP-N-acetylmuramoyl-L-alanyl-D-glutamyl-meso-2,6-diaminopimelate synthetase, EC 6.3.2.13
   Meso-2,6-Diaminoheptanedioate + ATP + UDP-N-acetylmuramoyl-L-alanyl-D-glutamate → ADP + H+ + Phosphate + UDP-N-acetylmuramoyl-L-alanyl-D-gamma-glutamyl-meso-2,6-diaminopimelate  (cytosol)
   Genes: WP_054929052.1

96. Alpha-D-glucose cytidylyltransferase, EC 2.7.7.33
   CTP + D-Glucose 1-phosphate + H+ ⇌ Diphosphate + CDP-glucose  (cytosol)

97. CDP glucose 4 6 dehydratase, EC 4.2.1.45
   CDP-glucose → H2O + CDP-4-dehydro-6-deoxy-D-glucose  (cytosol)

98. CDP 4 dehydro 6 deoxyglucose reductase
   H+ + NADH + CDP-4-dehydro-6-deoxy-D-glucose → H2O + NAD+ + CDP-4-dehydro-3-6-dideoxy-D-glucose  (cytosol)

99. CDP abequose synthase
   H+ + NADH + CDP-4-dehydro-3-6-dideoxy-D-glucose → NAD+ + CDP-abequose  (cytosol)

100. Glucose-1-phosphate thymidylyltransferase, EC 2.7.7.24
   DTTP + D-Glucose 1-phosphate + H+ → DTDPglucose + Diphosphate  (cytosol)
   Genes: WP_054932783.1

101. DTDPglucose 4,6-dehydratase, EC 4.2.1.46
   DTDPglucose → DTDP-4-dehydro-6-deoxy-D-glucose + H2O  (cytosol)
   Genes: WP_054928773.1 or WP_054928791.1 or WP_054932957.1 or WP_062915696.1 or WP_062916164.1

102. DTDP-4-dehydrorhamnose 3,5-epimerase, EC 5.1.3.13
   DTDP-4-dehydro-6-deoxy-D-glucose → DTDP-4-dehydro-6-deoxy-L-mannose  (cytosol)
   Genes: WP_062915699.1 or WP_082845422.1

103. DTDP-4-dehydrorhamnose reductase, EC 1.1.1.133
   DTDP-4-dehydro-6-deoxy-L-mannose + H+ + NADPH → DTDP-L-rhamnose + NADP+  (cytosol)
   Genes: WP_054932821.1 or WP_062915914.1

104. UTP-glucose-1-phosphate uridylyltransferase (irreversible), EC 2.7.7.9
   D-Glucose 1-phosphate + H+ + UTP → Diphosphate + UDPglucose  (cytosol)
   Genes: WP_035990323.1 or WP_051454163.1 or WP_062916157.1

105. UDPglucose 6-dehydrogenase, EC 1.1.1.22
   H2O + 2 NAD+ + UDPglucose → 3 H+ + 2 NADH + UDP-D-glucuronate  (cytosol)
   Genes: WP_054934083.1 or WP_062916386.1

106. Glutamine-fructose-6-phosphate transaminase, EC 2.6.1.16
   D-Fructose 6-phosphate + L-Glutamine → D-Glucosamine 6-phosphate + L-Glutamate  (cytosol)
   Genes: WP_054929203.1 or WP_062915096.1

107. Phosphoglucosamine mutase, EC 5.4.2.10
   D-Glucosamine 1-phosphate ⇌ D-Glucosamine 6-phosphate  (cytosol)
   Genes: WP_054934177.1

108. Glutamate racemase, EC 5.1.1.3
   D-Glutamate ⇌ L-Glutamate  (cytosol)
   Genes: WP_062915542.1 or WP_062916094.1

109. Myo-inositol 1-phosphatase, EC 3.1.3.25
   H2O + 1D-myo-Inositol 1-phosphate → Myo-Inositol + Phosphate  (cytosol)
   Genes: WP_054934426.1

110. O-antigen Acetyl-Transferase
   Acetyl-CoA + Undecaprenyl diphosphate galactose-rhamnose-mannose-abequose → CoA + Undecaprenyl diphosphate galactose-rhamnose-mannose-abequose-acetyl  (cytosol)

111. Phospholipase A (phosphatidylglycerol)
   H2O + 0.02 Phosphatidylglycerol (Ecoli) → H+ + 0.36 Hexadecanoate (n-C16:0) + 0.07 Hexadecenoate (n-C16:1) + 0.5 Octadecenoate (n-C18:1) + 0.02 Tetradecanoate (n-C14:0) + 0.05 Tetradecenoate (n-C14:1) + 0.02 Acyl-glycerophosphoglycerol (E.coli)  (cytosol)

112. Lysophospholipase L (acyl-glycerophosphoglycerol)
   H2O + 0.02 Acyl-glycerophosphoglycerol (E.coli) → Glycerophosphoglycerol + H+ + 0.36 Hexadecanoate (n-C16:0) + 0.07 Hexadecenoate (n-C16:1) + 0.5 Octadecenoate (n-C18:1) + 0.02 Tetradecanoate (n-C14:0) + 0.05 Tetradecenoate (n-C14:1)  (cytosol)

113. Undecaprenyl-diphosphatase
   H2O + Undecaprenyl diphosphate → H+ + Phosphate + Undecaprenyl phosphate  (cytosol)
   Genes: WP_054933956.1 or WP_054934225.1 or WP_062917522.1

114. Undecaprenyl-diphosphatase (periplasm)
   H2O + Undecaprenyl diphosphate → H+ + Phosphate + Undecaprenyl phosphate  (extracellular space)
   Genes: WP_054934225.1

115. Diacylglycerol kinase
   ATP + 0.02 1,2-Diacylglycerol (E.coli) → ADP + H+ + 0.02 Phosphatidate (E.coli)  (cytosol)
   Genes: WP_082670330.1

116. Phosphatidate phosphatase
   H2O + 0.02 Phosphatidate (E.coli) → Phosphate + 0.02 1,2-Diacylglycerol (E.coli)  (cytosol)

117. GDP-mannose mannosyl hydrolase
   GDP-D-mannose + H2O → GDP + H+ + D-Mannose  (cytosol)
   Genes: WP_054928880.1

118. GDP-mannose phyrophosphatase, EC 3.6.1.21
   GDP-D-mannose + H2O → GMP + 2 H+ + D-Mannose 1-phosphate  (cytosol)
   Genes: WP_062916400.1

119. Mannose-1-phosphate guanylyltransferase (GDP), EC 2.7.7.22
   GDP + H+ + D-Mannose 1-phosphate → GDP-D-mannose + Phosphate  (cytosol)
   Genes: WP_054928877.1 or WP_054929728.1 or WP_060600888.1

Genes: WP_035990836.1, WP_054926592.1, WP_054933882.1, WP_054934184.1, WP_054934713.1, WP_060610591.1, WP_062918633.1, WP_035990176.1, WP_054934034.1, WP_054934038.1, WP_004197638.1, WP_054934283.1, WP_054929046.1, WP_082670330.1, WP_035990752.1, WP_054930702.1, WP_054932651.1, WP_054929377.1, WP_054929378.1, WP_035990128.1, WP_054929313.1, WP_060600828.1, WP_062915452.1, WP_062915532.1, WP_062918146.1, WP_062918878.1, WP_054929204.1, WP_054932783.1, WP_035990323.1, WP_051454163.1, WP_062916157.1, WP_054928880.1, WP_062916400.1, WP_054929203.1, WP_062915096.1, WP_062915542.1, WP_062916094.1, WP_054928877.1, WP_054929728.1, WP_060600888.1, WP_054934426.1, WP_007747064.1, WP_054934177.1, WP_062915699.1, WP_082845422.1, WP_054932821.1, WP_062915914.1, WP_054928773.1, WP_054928791.1, WP_054932957.1, WP_062915696.1, WP_062916164.1, WP_054929052.1, WP_054929118.1, WP_062915804.1, WP_060599651.1, WP_060599652.1, WP_054929851.1, WP_054933956.1, WP_054934225.1, WP_062917522.1, WP_054934083.1, WP_062916386.1, WP_062915805.1